One subsystem of Lactobacillus fermentum strain 311 (Tjmoutinho/Lactobacillus), a genome-scale metabolic model of Limosilactobacillus fermentum: 20 reactions and 27 genes.
The model file names no subsystems; reactions are grouped by the subsystem or pathway that their identifiers have in BiGG, VMH, KEGG or MetaCyc, so a group may be only a fragment of its pathway.

1. ATP:L-aspartate 4-phosphotransferase, EC 2.7.2.4
   ATP + L-Aspartate <=> ADP + 4-Phospho-L-aspartate  (cytosol)
   Genes: 1613_._166_._peg_._149 or 1613_._166_._peg_._397

2. L-Aspartate-4-semialdehyde:NADP+ oxidoreductase (phosphorylating), EC 1.2.1.11
   NADPH + H+ + 4-Phospho-L-aspartate => NADP + Phosphate + L-Aspartate4-semialdehyde  (cytosol)
   Genes: 1613_._166_._peg_._142 or 1613_._166_._peg_._142

3. L-Homoserine:NAD+ oxidoreductase, EC 1.1.1.3
   NAD + L-Homoserine <=> NADH + H+ + L-Aspartate4-semialdehyde  (cytosol)
   Genes: (1613_._166_._peg_._1906 or 1613_._166_._peg_._836) or (1613_._166_._peg_._1906 or 1613_._166_._peg_._836)

4. L-Homoserine:NADP+ oxidoreductase, EC 1.1.1.3
   NADP + L-Homoserine <=> NADPH + H+ + L-Aspartate4-semialdehyde  (cytosol)
   Genes: (1613_._166_._peg_._1906 or 1613_._166_._peg_._836) or (1613_._166_._peg_._1906 or 1613_._166_._peg_._836)

5. ATP:(R)-glycerate 3-phosphotransferase, EC 2.7.1.31
   ATP + Glycerate <=> ADP + H+ + 3-Phosphoglycerate  (cytosol)
   Genes: 1613_._166_._peg_._1012 or 1613_._166_._peg_._2140

6. 3-Phospho-D-glycerate:NAD+ 2-oxidoreductase, EC 1.1.1.95
   NAD + 3-Phosphoglycerate <=> NADH + H+ + 3-Phosphonooxypyruvate  (cytosol)
   Genes: 1613_._166_._peg_._111 or 1613_._166_._peg_._660 or 1613_._166_._peg_._709

7. 3-Phosphoserine:2-oxoglutarate aminotransferase, EC 2.6.1.52
   2-Oxoglutarate + phosphoserine <=> L-Glutamate + 3-Phosphonooxypyruvate  (cytosol)
   Genes: 1613_._166_._peg_._708

8. D-Glycerate:NADP+ 2-oxidoreductase, EC 1.1.1.79, 1.1.1.81
   NADP + Glycerate <=> NADPH + H+ + Hydroxypyruvate  (cytosol)
   Genes: 1613_._166_._peg_._1436 or 1613_._166_._peg_._1436

9. L-Serine:pyruvate aminotransferase, EC 2.6.1.51
   Pyruvate + L-Serine <=> L-Alanine + Hydroxypyruvate  (cytosol)
   Genes: 1613_._166_._peg_._1439 and 1613_._166_._peg_._1439

10. D-Glycerate:NAD+ 2-oxidoreductase, EC 1.1.1.26, 1.1.1.29, 1.1.1.81
   NAD + Glycerate <=> NADH + H+ + Hydroxypyruvate  (cytosol)
   Genes: 1613_._166_._peg_._1436 or 1613_._166_._peg_._1436 or 1613_._166_._peg_._1436

11. ATP:L-homoserine O-phosphotransferase, EC 2.7.1.39
   ATP + L-Homoserine <=> ADP + H+ + O-Phospho-L-homoserine  (cytosol)
   Genes: 1613_._166_._peg_._835

12. O-phospho-L-homoserine phosphate-lyase (adding water;L-threonine-forming), EC 4.2.3.1, 4.2.99.2
   H2O + O-Phospho-L-homoserine => Phosphate + L-Threonine  (cytosol)
   Genes: 1613_._166_._peg_._837

13. rxn12191, EC 1.1.1.-, 1.1.1.1
   NADP + Choline <=> NADPH + H+ + Betaine aldehyde  (cytosol)
   Genes: 1613_._166_._peg_._1082 or 1613_._166_._peg_._1401 or 1613_._166_._peg_._1449 or 1613_._166_._peg_._1840 or 1613_._166_._peg_._1841 or 1613_._166_._peg_._1908 or 1613_._166_._peg_._80

14. choline dehydrogenase, EC 1.1.1.1
   NAD + Choline <=> NADH + H+ + Betaine aldehyde  (cytosol)
   Genes: 1613_._166_._peg_._1082 or 1613_._166_._peg_._1401 or 1613_._166_._peg_._1449 or 1613_._166_._peg_._1840 or 1613_._166_._peg_._1841 or 1613_._166_._peg_._1908 or 1613_._166_._peg_._80

15. L-cystathionine cysteine-lyase (deaminating; 2-oxobutanoate-forming), EC 4.4.1.1
   H2O + Cystathionine => NH3 + L-Cysteine + 2-Oxobutyrate  (cytosol)
   Genes: 1613_._166_._peg_._218

16. L-serine hydro-lyase (adding hydrogen sulfide, L-cysteine-forming), EC 4.2.1.22
   L-Serine + H+ + H2S <=> H2O + L-Cysteine  (cytosol)
   Genes: 1613_._166_._peg_._219

17. S-Adenosyl-L-methionine:glycine N-methyltransferase, EC 2.1.1.156, 2.1.1.162, 2.1.1.20
   S-Adenosyl-homocysteine + H+ + Sarcosine => S-Adenosyl-L-methionine + Glycine  (cytosol)

18. 5,10-Methylenetetrahydrofolate:glycine hydroxymethyltransferase, EC 2.1.2.1
   H2O + Glycine + 5-10-Methylenetetrahydrofolate <=> L-Serine + Tetrahydrofolate  (cytosol)
   Genes: 1613_._166_._peg_._799

19. S-aminomethyldihydrolipoylprotein:(6S)-tetrahydrofolate aminomethyltransferase (ammonia-forming), EC 2.1.2.10
   Tetrahydrofolate + S-Aminomethyldihydrolipoylprotein => NH3 + 5-10-Methylenetetrahydrofolate + Dihydrolipolprotein  (cytosol)
   Genes: 1613_._166_._peg_._904

20. L-Arginine:glycine amidinotransferase, EC 2.1.4.1
   Glycine + L-Arginine <=> Ornithine + Glycocyamine  (cytosol)
   Genes: 1613_._166_._peg_._1129

Genes: 1613_._166_._peg_._149, 1613_._166_._peg_._397, 1613_._166_._peg_._1012, 1613_._166_._peg_._2140, 1613_._166_._peg_._799, 1613_._166_._peg_._1906, 1613_._166_._peg_._836, 1613_._166_._peg_._142, 1613_._166_._peg_._1436, 1613_._166_._peg_._1439, 1613_._166_._peg_._835, 1613_._166_._peg_._1129, 1613_._166_._peg_._1082, 1613_._166_._peg_._1401, 1613_._166_._peg_._1449, 1613_._166_._peg_._1840, 1613_._166_._peg_._1841, 1613_._166_._peg_._1908, 1613_._166_._peg_._80, 1613_._166_._peg_._837, 1613_._166_._peg_._219, 1613_._166_._peg_._111, 1613_._166_._peg_._660, 1613_._166_._peg_._709, 1613_._166_._peg_._904, 1613_._166_._peg_._218, 1613_._166_._peg_._708

Subsystem: Glycine, serine and threonine metabolism